One subsystem of iPSC_DA (opencobra/cobratoolbox), a genome-scale metabolic model of Homo sapiens: 1398 reactions and 259 genes (part 5 of 8).

663. Y+Lat2 Utilized Transport
   Sodium [extracellular space] + L-Threonine [cytosol] + L-Valine [extracellular space] → Sodium [cytosol] + L-Threonine [extracellular space] + L-Valine [cytosol]
   Genes: SLC7A6

664. Y+Lat2 Utilized Transport
   Sodium [extracellular space] + L-Threonine [extracellular space] + L-Arginine [cytosol] → Sodium [cytosol] + L-Threonine [cytosol] + L-Arginine [extracellular space]
   Genes: SLC7A6

665. Y+Lat2 Utilized Transport
   Sodium [extracellular space] + Ornithine [cytosol] + L-Threonine [extracellular space] → Sodium [cytosol] + L-Threonine [cytosol] + Ornithine [extracellular space]
   Genes: SLC7A6

666. Y+Lat2 Utilized Transport
   Sodium [extracellular space] + L-Threonine [extracellular space] + L-Histidine [cytosol] → Sodium [cytosol] + L-Threonine [cytosol] + L-Histidine [extracellular space]
   Genes: SLC7A6

667. Y+Lat2 Utilized Transport
   Sodium [extracellular space] + L-Threonine [extracellular space] + L-Citrulline [cytosol] → Sodium [cytosol] + L-Threonine [cytosol] + L-Citrulline [extracellular space]
   Genes: SLC7A6

668. Transport of L-Threonine and L-Phenylalanine l by Lat2
   L-Threonine [extracellular space] + L-Phenylalanine [cytosol] → L-Threonine [cytosol] + L-Phenylalanine [extracellular space]
   Genes: SLC7A8 and SLC3A2

669. Y+Lat2 Utilized Transport
   Sodium [extracellular space] + L-Arginine [cytosol] + L-Phenylalanine [extracellular space] → Sodium [cytosol] + L-Arginine [extracellular space] + L-Phenylalanine [cytosol]
   Genes: SLC7A6

670. Transport of L-Cysteine and L-Phenylalanine l by Lat2
   L-Cysteine [extracellular space] + L-Phenylalanine [cytosol] → L-Cysteine [cytosol] + L-Phenylalanine [extracellular space]
   Genes: SLC7A8 and SLC3A2

671. Y+Lat2 Utilized Transport
   Sodium [extracellular space] + Ornithine [cytosol] + L-Phenylalanine [extracellular space] → Sodium [cytosol] + Ornithine [extracellular space] + L-Phenylalanine [cytosol]
   Genes: SLC7A6

672. Transport of L-Isoleucine and L-Phenylalanine l by Lat2
   L-Isoleucine [extracellular space] + L-Phenylalanine [cytosol] → L-Isoleucine [cytosol] + L-Phenylalanine [extracellular space]
   Genes: SLC7A8 and SLC3A2

673. Y+Lat2 Utilized Transport
   Sodium [extracellular space] + L-Histidine [cytosol] + L-Phenylalanine [extracellular space] → Sodium [cytosol] + L-Histidine [extracellular space] + L-Phenylalanine [cytosol]
   Genes: SLC7A6

674. Transport of L-Leucine and L-Phenylalanine l by Lat2
   L-Leucine [extracellular space] + L-Phenylalanine [cytosol] ⇌ L-Leucine [cytosol] + L-Phenylalanine [extracellular space]
   Genes: SLC7A8 and SLC3A2

675. Transport of 3, 4-Dihydroxy-L-Phenylalanine by Lat1 in Association with 4F2Hc, Across the Apical Surface of the Membranes
   L-Dopa [extracellular space] + L-Leucine [cytosol] → L-Dopa [cytosol] + L-Leucine [extracellular space]
   Genes: SLC7A5 and SLC3A2

676. Y+Lat2 Utilized Transport
   Sodium [extracellular space] + L-Lysine [cytosol] + L-Leucine [extracellular space] → Sodium [cytosol] + L-Lysine [extracellular space] + L-Leucine [cytosol]
   Genes: SLC7A6

677. Transport of L-Isoleucine by Lat1 in Association with 4F2Hc
   L-Isoleucine [extracellular space] + L-Leucine [cytosol] → L-Isoleucine [cytosol] + L-Leucine [extracellular space]
   Genes: SLC7A5 and SLC3A2

678. Y+Lat2 Utilized Transport
   Sodium [extracellular space] + L-Arginine [cytosol] + L-Leucine [extracellular space] → Sodium [cytosol] + L-Arginine [extracellular space] + L-Leucine [cytosol]
   Genes: SLC7A6

679. Hydrolysis of Leucylleucine, EC 3.4.13
   H2O + Leucylleucine ⇌ 2 L-Leucine  (cytosol)
   Genes: LAP3

680. Transport of L-Valine by Lat1 in Association with 4F2Hc, Across the Apical Surface of the Membranes
   L-Leucine [cytosol] + L-Valine [extracellular space] → L-Leucine [extracellular space] + L-Valine [cytosol]
   Genes: SLC7A5 and SLC3A2

681. Y+Lat2 Utilized Transport
   Sodium [extracellular space] + Ornithine [cytosol] + L-Leucine [extracellular space] → Sodium [cytosol] + L-Leucine [cytosol] + Ornithine [extracellular space]
   Genes: SLC7A6

682. Transport of L-Kynurenine
   L-Leucine [cytosol] + L-Kynurenine [extracellular space] ⇌ L-Kynurenine [cytosol] + L-Leucine [extracellular space]
   Genes: SLC43A1

683. Transport of L-Kynurenine
   L-Kynurenine [extracellular space] ⇌ L-Kynurenine [cytosol]
   Genes: SLC43A1 or SLC43A2

684. Y+Lat2 Utilized Transport
   Sodium [extracellular space] + L-Histidine [cytosol] + L-Leucine [extracellular space] → Sodium [cytosol] + L-Histidine [extracellular space] + L-Leucine [cytosol]
   Genes: SLC7A6

685. Y+Lat2 Utilized Transport
   Sodium [extracellular space] + L-Citrulline [cytosol] + L-Leucine [extracellular space] → Sodium [cytosol] + L-Leucine [cytosol] + L-Citrulline [extracellular space]
   Genes: SLC7A6

686. Transport of Leucine by Y+Lat1 Or Y+Lat2 with Symporter of H
   H+ [extracellular space] + L-Arginine [cytosol] + L-Leucine [extracellular space] → H+ [cytosol] + L-Arginine [extracellular space] + L-Leucine [cytosol]
   Genes: (SLC7A7 or SLC7A6) and (SLC3A2)

687. Amino Acid-Polyamine-Organocation (Apc) Tcdb:2.A.3.8.1
   L-Tyrosine [extracellular space] + L-Valine [cytosol] ⇌ L-Tyrosine [cytosol] + L-Valine [extracellular space]
   Genes: SLC7A5

688. L-Tyrosine Transport
   L-Tyrosine [extracellular space] ⇌ L-Tyrosine [cytosol]
   Genes: SLC16A10

689. Y+Lat2 Utilized Transport
   Sodium [extracellular space] + L-Tyrosine [cytosol] + L-Tryptophan [extracellular space] → Sodium [cytosol] + L-Tryptophan [cytosol] + L-Tyrosine [extracellular space]
   Genes: SLC7A6

690. Y+Lat2 Utilized Transport
   Sodium [extracellular space] + L-Tryptophan [cytosol] + L-Tyrosine [extracellular space] → Sodium [cytosol] + L-Tyrosine [cytosol] + L-Tryptophan [extracellular space]
   Genes: SLC7A6

691. Y+Lat2 Utilized Transport
   Sodium [extracellular space] + L-Tryptophan [extracellular space] + L-Valine [cytosol] → Sodium [cytosol] + L-Tryptophan [cytosol] + L-Valine [extracellular space]
   Genes: SLC7A6

692. Y+Lat2 Utilized Transport
   Sodium [extracellular space] + L-Tryptophan [cytosol] + L-Valine [extracellular space] → Sodium [cytosol] + L-Tryptophan [extracellular space] + L-Valine [cytosol]
   Genes: SLC7A6

693. Y+Lat2 Utilized Transport
   Sodium [extracellular space] + L-Arginine [cytosol] + L-Tryptophan [extracellular space] → Sodium [cytosol] + L-Arginine [extracellular space] + L-Tryptophan [cytosol]
   Genes: SLC7A6

694. Transport of 3-Hydroxy-L-Kynurenine
   L-Tryptophan [cytosol] + 3-Hydroxy-L-Kynurenine [extracellular space] ⇌ 3-Hydroxy-L-Kynurenine [cytosol] + L-Tryptophan [extracellular space]
   Genes: SLC7A5

695. Y+Lat2 Utilized Transport
   Sodium [extracellular space] + Ornithine [cytosol] + L-Tryptophan [extracellular space] → Sodium [cytosol] + L-Tryptophan [cytosol] + Ornithine [extracellular space]
   Genes: SLC7A6

696. L-Tryptophan Transport
   L-Tryptophan [extracellular space] ⇌ L-Tryptophan [cytosol]
   Genes: SLC36A4 or SLC16A10

697. Y+Lat2 Utilized Transport
   Sodium [extracellular space] + L-Histidine [cytosol] + L-Tryptophan [extracellular space] → Sodium [cytosol] + L-Histidine [extracellular space] + L-Tryptophan [cytosol]
   Genes: SLC7A6

698. Y+Lat2 Utilized Transport
   Sodium [extracellular space] + L-Citrulline [cytosol] + L-Tryptophan [extracellular space] → Sodium [cytosol] + L-Tryptophan [cytosol] + L-Citrulline [extracellular space]
   Genes: SLC7A6

699. Y+Lat2 Utilized Transport
   Sodium [extracellular space] + L-Tyrosine [extracellular space] + L-Valine [cytosol] → Sodium [cytosol] + L-Tyrosine [cytosol] + L-Valine [extracellular space]
   Genes: SLC7A6

700. Y+Lat2 Utilized Transport
   Sodium [extracellular space] + L-Tyrosine [cytosol] + L-Valine [extracellular space] → Sodium [cytosol] + L-Tyrosine [extracellular space] + L-Valine [cytosol]
   Genes: SLC7A6

701. Y+Lat2 Utilized Transport
   Sodium [extracellular space] + L-Lysine [cytosol] + L-Tyrosine [extracellular space] → Sodium [cytosol] + L-Lysine [extracellular space] + L-Tyrosine [cytosol]
   Genes: SLC7A6

702. Y+Lat2 Utilized Transport
   Sodium [extracellular space] + L-Arginine [cytosol] + L-Tyrosine [extracellular space] → Sodium [cytosol] + L-Arginine [extracellular space] + L-Tyrosine [cytosol]
   Genes: SLC7A6

703. Y+Lat2 Utilized Transport
   Sodium [extracellular space] + Ornithine [cytosol] + L-Tyrosine [extracellular space] → Sodium [cytosol] + L-Tyrosine [cytosol] + Ornithine [extracellular space]
   Genes: SLC7A6

704. Y+Lat2 Utilized Transport
   Sodium [extracellular space] + L-Histidine [cytosol] + L-Tyrosine [extracellular space] → Sodium [cytosol] + L-Histidine [extracellular space] + L-Tyrosine [cytosol]
   Genes: SLC7A6

705. Y+Lat2 Utilized Transport
   Sodium [extracellular space] + L-Citrulline [cytosol] + L-Tyrosine [extracellular space] → Sodium [cytosol] + L-Tyrosine [cytosol] + L-Citrulline [extracellular space]
   Genes: SLC7A6

706. Transport of L-Tyrosine and L-Phenylalanine l by Lat2
   L-Phenylalanine [cytosol] + L-Tyrosine [extracellular space] → L-Tyrosine [cytosol] + L-Phenylalanine [extracellular space]
   Genes: SLC7A8 and SLC3A2

707. Y+Lat2 Utilized Transport
   Sodium [extracellular space] + L-Citrulline [cytosol] + L-Phenylalanine [extracellular space] → Sodium [cytosol] + L-Phenylalanine [cytosol] + L-Citrulline [extracellular space]
   Genes: SLC7A6

708. Transport of L-Valine and L-Phenylalanine l by Lat2
   L-Phenylalanine [cytosol] + L-Valine [extracellular space] → L-Phenylalanine [extracellular space] + L-Valine [cytosol]
   Genes: SLC7A8 and SLC3A2

709. Transport of Phenylalanine by Y+Lat1 Or Y+Lat2 with Symport of H
   H+ [extracellular space] + L-Arginine [cytosol] + L-Phenylalanine [extracellular space] → H+ [cytosol] + L-Arginine [extracellular space] + L-Phenylalanine [cytosol]
   Genes: (SLC7A7 or SLC7A6) and (SLC3A2)

710. Y+Lat2 Utilized Transport
   Sodium [extracellular space] + L-Lysine [cytosol] + L-Valine [extracellular space] → Sodium [cytosol] + L-Lysine [extracellular space] + L-Valine [cytosol]
   Genes: SLC7A6

711. Y+Lat2 Utilized Transport
   Sodium [extracellular space] + L-Arginine [cytosol] + L-Valine [extracellular space] → Sodium [cytosol] + L-Arginine [extracellular space] + L-Valine [cytosol]
   Genes: SLC7A6

712. Y+Lat2 Utilized Transport
   Sodium [extracellular space] + Ornithine [cytosol] + L-Valine [extracellular space] → Sodium [cytosol] + Ornithine [extracellular space] + L-Valine [cytosol]
   Genes: SLC7A6

713. Y+Lat2 Utilized Transport
   Sodium [extracellular space] + L-Histidine [cytosol] + L-Valine [extracellular space] → Sodium [cytosol] + L-Histidine [extracellular space] + L-Valine [cytosol]
   Genes: SLC7A6

714. Y+Lat2 Utilized Transport
   Sodium [extracellular space] + L-Citrulline [cytosol] + L-Valine [extracellular space] → Sodium [cytosol] + L-Valine [cytosol] + L-Citrulline [extracellular space]
   Genes: SLC7A6

715. Y+Lat2 Utilized Transport
   Sodium [extracellular space] + Ornithine [cytosol] + L-Serine [extracellular space] → Sodium [cytosol] + L-Serine [cytosol] + Ornithine [extracellular space]
   Genes: SLC7A6

716. Y+Lat2 Utilized Transport
   Sodium [extracellular space] + L-Serine [extracellular space] + L-Citrulline [cytosol] → Sodium [cytosol] + L-Serine [cytosol] + L-Citrulline [extracellular space]
   Genes: SLC7A6

717. Major Facilitator (Mfs) Tcdb:2.A.18.8.1
   H+ [extracellular space] + L-Serine [extracellular space] → H+ [cytosol] + L-Serine [cytosol]
   Genes: SLC36A1

718. Y+Lat2 Utilized Transport
   Sodium [extracellular space] + L-Cysteine [extracellular space] + L-Lysine [cytosol] → Sodium [cytosol] + L-Cysteine [cytosol] + L-Lysine [extracellular space]
   Genes: SLC7A6

719. Y+Lat2 Utilized Transport
   Sodium [extracellular space] + L-Asparagine [extracellular space] + L-Lysine [cytosol] → Sodium [cytosol] + L-Asparagine [cytosol] + L-Lysine [extracellular space]
   Genes: SLC7A6

720. Y+Lat2 Utilized Transport
   Sodium [extracellular space] + L-Histidine [cytosol] + L-Methionine [extracellular space] → Sodium [cytosol] + L-Methionine [cytosol] + L-Histidine [extracellular space]
   Genes: SLC7A6

721. Y+Lat2 Utilized Transport
   Sodium [extracellular space] + L-Cysteine [extracellular space] + L-Histidine [cytosol] → Sodium [cytosol] + L-Cysteine [cytosol] + L-Histidine [extracellular space]
   Genes: SLC7A6

722. Y+Lat2 Utilized Transport
   Sodium [extracellular space] + L-Asparagine [extracellular space] + L-Histidine [cytosol] → Sodium [cytosol] + L-Asparagine [cytosol] + L-Histidine [extracellular space]
   Genes: SLC7A6

723. Y+Lat2 Utilized Transport
   Sodium [extracellular space] + L-Homoserine [extracellular space] + L-Histidine [cytosol] → Sodium [cytosol] + L-Histidine [extracellular space] + L-Homoserine [cytosol]
   Genes: SLC7A6

724. Y+Lat2 Utilized Transport
   Sodium [extracellular space] + L-Histidine [cytosol] + L-Isoleucine [extracellular space] → Sodium [cytosol] + L-Histidine [extracellular space] + L-Isoleucine [cytosol]
   Genes: SLC7A6

725. Y+Lat2 Utilized Transport
   Sodium [extracellular space] + Ornithine [cytosol] + Glycine [extracellular space] → Sodium [cytosol] + Glycine [cytosol] + Ornithine [extracellular space]
   Genes: SLC7A6

726. Y+Lat2 Utilized Transport
   Sodium [extracellular space] + Ornithine [cytosol] + L-Alanine [extracellular space] → Sodium [cytosol] + L-Alanine [cytosol] + Ornithine [extracellular space]
   Genes: SLC7A6

727. Y+Lat2 Utilized Transport
   Sodium [extracellular space] + Ornithine [cytosol] + L-Glutamine [extracellular space] → Sodium [cytosol] + L-Glutamine [cytosol] + Ornithine [extracellular space]
   Genes: SLC7A6

728. Y+Lat2 Utilized Transport
   Sodium [extracellular space] + Ornithine [cytosol] + L-Methionine [extracellular space] → Sodium [cytosol] + L-Methionine [cytosol] + Ornithine [extracellular space]
   Genes: SLC7A6

729. Y+Lat2 Utilized Transport
   Sodium [extracellular space] + Ornithine [cytosol] + L-Cysteine [extracellular space] → Sodium [cytosol] + L-Cysteine [cytosol] + Ornithine [extracellular space]
   Genes: SLC7A6

730. Y+Lat2 Utilized Transport
   Sodium [extracellular space] + Ornithine [cytosol] + L-Asparagine [extracellular space] → Sodium [cytosol] + L-Asparagine [cytosol] + Ornithine [extracellular space]
   Genes: SLC7A6

731. Y+Lat2 Utilized Transport
   Sodium [extracellular space] + Ornithine [cytosol] + L-Homoserine [extracellular space] → Sodium [cytosol] + L-Homoserine [cytosol] + Ornithine [extracellular space]
   Genes: SLC7A6

732. Y+Lat2 Utilized Transport
   Sodium [extracellular space] + L-Citrulline [cytosol] + L-Isoleucine [extracellular space] → Sodium [cytosol] + L-Isoleucine [cytosol] + L-Citrulline [extracellular space]
   Genes: SLC7A6

733. Y+Lat2 Utilized Transport
   Sodium [extracellular space] + L-Citrulline [cytosol] + L-Methionine [extracellular space] → Sodium [cytosol] + L-Methionine [cytosol] + L-Citrulline [extracellular space]
   Genes: SLC7A6

734. Transport of Methionine by Y+Lat1 Or Y+Lat2 with Symporter of H
   H+ [extracellular space] + L-Arginine [cytosol] + L-Methionine [extracellular space] → H+ [cytosol] + L-Arginine [extracellular space] + L-Methionine [cytosol]
   Genes: (SLC7A7 or SLC7A6) and (SLC3A2)

735. Y+Lat2 Utilized Transport
   Sodium [extracellular space] + L-Cysteine [extracellular space] + L-Arginine [cytosol] → Sodium [cytosol] + L-Cysteine [cytosol] + L-Arginine [extracellular space]
   Genes: SLC7A6

736. Y+Lat2 Utilized Transport
   Sodium [extracellular space] + L-Asparagine [extracellular space] + L-Arginine [cytosol] → Sodium [cytosol] + L-Asparagine [cytosol] + L-Arginine [extracellular space]
   Genes: SLC7A6

737. Y+Lat2 Utilized Transport
   Sodium [extracellular space] + L-Arginine [cytosol] + L-Homoserine [extracellular space] → Sodium [cytosol] + L-Arginine [extracellular space] + L-Homoserine [cytosol]
   Genes: SLC7A6

738. Transport of Alanine by Y+Lat1 Or Y+Lat2 with Symporter of H
   H+ [extracellular space] + L-Alanine [extracellular space] + L-Arginine [cytosol] → H+ [cytosol] + L-Alanine [cytosol] + L-Arginine [extracellular space]
   Genes: (SLC7A7 or SLC7A6) and (SLC3A2)

739. Transport of Glutamine by Y+Lat1 Or Y+Lat2 with Symporter of H
   H+ [extracellular space] + L-Glutamine [extracellular space] + L-Arginine [cytosol] → H+ [cytosol] + L-Glutamine [cytosol] + L-Arginine [extracellular space]
   Genes: (SLC7A7 or SLC7A6) and (SLC3A2)

740. Diffusion of Putriscine into the Endothelial Cells
   Putrescine [extracellular space] ⇌ Putrescine [cytosol]

741. Y+Lat2 Utilized Transport
   Sodium [extracellular space] + L-Citrulline [cytosol] + L-Homoserine [extracellular space] → Sodium [cytosol] + L-Homoserine [cytosol] + L-Citrulline [extracellular space]
   Genes: SLC7A6

742. Y+Lat2 Utilized Transport
   Sodium [extracellular space] + Glycine [extracellular space] + L-Citrulline [cytosol] → Sodium [cytosol] + Glycine [cytosol] + L-Citrulline [extracellular space]
   Genes: SLC7A6

743. Y+Lat2 Utilized Transport
   Sodium [extracellular space] + L-Glutamine [extracellular space] + L-Citrulline [cytosol] → Sodium [cytosol] + L-Glutamine [cytosol] + L-Citrulline [extracellular space]
   Genes: SLC7A6

744. Transport of L-Glutamine  via Sodium Symport, Reversible
   Sodium [extracellular space] + L-Glutamine [extracellular space] → Sodium [cytosol] + L-Glutamine [cytosol]
   Genes: (SLC38A1) or (SLC6A14) or (SLC38A2) or (SLC38A4) or ((SLC6A19) and (CLTRN or ACE2))

745. Y+Lat2 Utilized Transport
   Sodium [extracellular space] + L-Cysteine [extracellular space] + L-Citrulline [cytosol] → Sodium [cytosol] + L-Cysteine [cytosol] + L-Citrulline [extracellular space]
   Genes: SLC7A6

746. Transport of Potassium
   Potassium [cytosol] → Potassium [extracellular space]
   Genes: (KCNJ8 or KCNJ11) and (ABCC8 or ABCC9)

747. Serotonin Uniport
   Serotonin [extracellular space] ⇌ Serotonin [cytosol]
   Genes: (SLC22A1) or (SLC22A2) or (SLC22A2)

748. Serotonin Transport by Ent4
   H+ [extracellular space] + Serotonin [extracellular space] ⇌ H+ [cytosol] + Serotonin [cytosol]
   Genes: SLC29A4

749. Transport of Norepinephrine  via Sodium Symport (1:2), Reversible
   2 Sodium [extracellular space] + Norepinephrine [extracellular space] ⇌ 2 Sodium [cytosol] + Norepinephrine [cytosol]
   Genes: (SLC6A2) or (SLC6A3)

750. Transport of Norepinephrine via Uniport
   Norepinephrine [extracellular space] ⇌ Norepinephrine [cytosol]
   Genes: (SLC22A3) or (SLC22A2) or (SLC22A2) or (SLC22A1)

751. Secretion of Noradrenaline  via Secretory Vesicle (ATP Driven)
   H2O [cytosol] + ATP [cytosol] + Norepinephrine [cytosol] → H+ [cytosol] + ADP [cytosol] + Orthophosphate [cytosol] + Norepinephrine [extracellular space]
   Genes: (SLC18A1) or (SLC18A2)

752. HMR 9615
   Sodium [extracellular space] + Norepinephrine [extracellular space] → Sodium [cytosol] + Norepinephrine [cytosol]
   Genes: SLC6A2 or SLC6A3

753. Histamine Uniport
   Histamine [extracellular space] ⇌ Histamine [cytosol]
   Genes: (SLC22A3) or (SLC22A2) or (SLC22A2) or (SLC22A5)

754. Histamine Secretion via Secretory Vesicle (ATP Driven)
   H2O [cytosol] + ATP [cytosol] + Histamine [cytosol] → H+ [cytosol] + ADP [cytosol] + Orthophosphate [cytosol] + Histamine [extracellular space]
   Genes: (SLC18A1) or (SLC18A2)

755. S-Adenosyl-L-Methionine:Histamine N-Tele-Methyltransferase, Extracellular
   Histamine + S-Adenosyl-L-Methionine → H+ + S-Adenosyl-L-Homocysteine + N(Tele)-Methylhistaminium  (extracellular space)
   Genes: HNMT

756. Transport of S-Adenosyl-L-Homocysteine
   S-Adenosyl-L-Homocysteine [extracellular space] ⇌ S-Adenosyl-L-Homocysteine [cytosol]

757. Facilitated Diffusion Through Uniport Oct1 into Extracellular Space
   N(Tele)-Methylhistaminium [cytosol] ⇌ N(Tele)-Methylhistaminium [extracellular space]
   Genes: SLC22A3

758. HMR_8670
   2 Chloride [extracellular space] + Formate [cytosol] → 2 Chloride [cytosol] + Formate [extracellular space]
   Genes: SLC26A6

759. Major Facilitator (Mfs) Tcdb:2.A.1.13.1
   Acetoacetate [cytosol] + Formate [extracellular space] ⇌ Formate [cytosol] + Acetoacetate [extracellular space]
   Genes: SLC16A1

760. Major Facilitator (Mfs) Tcdb:2.A.1.13.1
   Acetoacetate [cytosol] + Pyruvate [extracellular space] ⇌ Pyruvate [cytosol] + Acetoacetate [extracellular space]
   Genes: SLC16A1

761. Major Facilitator (Mfs) Tcdb:2.A.1.13.1
   Acetoacetate [cytosol] + Acetate [extracellular space] ⇌ Acetate [cytosol] + Acetoacetate [extracellular space]
   Genes: SLC16A1

762. Major Facilitator (Mfs) Tcdb:2.A.1.13.1
   2-Hydroxybutyrate [cytosol] + Acetate [extracellular space] ⇌ 2-Hydroxybutyrate [extracellular space] + Acetate [cytosol]
   Genes: SLC16A1

763. 2-Hydroxybutyrate Symport with Proton
   H+ [extracellular space] + 2-Hydroxybutyrate [extracellular space] ⇌ H+ [cytosol] + 2-Hydroxybutyrate [cytosol]
   Genes: (SLC16A3) or (SLC16A7) or (SLC16A1)

764. Major Facilitator (Mfs) Tcdb:2.A.1.13.1
   2-Hydroxybutyrate [extracellular space] + Acetoacetate [cytosol] ⇌ 2-Hydroxybutyrate [cytosol] + Acetoacetate [extracellular space]
   Genes: SLC16A1

765. Major Facilitator (Mfs) Tcdb:2.A.1.13.1
   2-Hydroxybutyrate [cytosol] + Pyruvate [extracellular space] ⇌ Pyruvate [cytosol] + 2-Hydroxybutyrate [extracellular space]
   Genes: SLC16A1

766. Major Facilitator (Mfs) Tcdb:2.A.1.13.1
   2-Hydroxybutyrate [cytosol] + Formate [extracellular space] ⇌ 2-Hydroxybutyrate [extracellular space] + Formate [cytosol]
   Genes: SLC16A1

767. Major Facilitator (Mfs) Tcdb:2.A.1.13.1
   2-Hydroxybutyrate [cytosol] + Propionate [extracellular space] ⇌ 2-Hydroxybutyrate [extracellular space] + Propionate [cytosol]
   Genes: SLC16A1

768. Major Facilitator (Mfs) Tcdb:2.A.1.13.1
   2-Hydroxybutyrate [cytosol] + (S)-Lactate [extracellular space] ⇌ 2-Hydroxybutyrate [extracellular space] + (S)-Lactate [cytosol]
   Genes: SLC16A1

769. Major Facilitator (Mfs) Tcdb:2.A.1.13.1
   2-Hydroxybutyrate [cytosol] + Butyrate [extracellular space] ⇌ 2-Hydroxybutyrate [extracellular space] + Butyrate [cytosol]
   Genes: SLC16A1

770. Major Facilitator (Mfs) Tcdb:2.A.1.13.1
   2-Hydroxybutyrate [cytosol] + All-Trans-Retinoate [extracellular space] ⇌ 2-Hydroxybutyrate [extracellular space] + All-Trans-Retinoate [cytosol]
   Genes: SLC16A1

771. Major Facilitator (Mfs) Tcdb:2.A.1.13.1
   2-Hydroxybutyrate [cytosol] + 2-Oxoglutarate [extracellular space] ⇌ 2-Oxoglutarate [cytosol] + 2-Hydroxybutyrate [extracellular space]
   Genes: SLC16A1

772. Major Facilitator (Mfs) Tcdb:2.A.1.13.1
   2-Hydroxybutyrate [cytosol] + (R)-3-Hydroxybutyrate [extracellular space] ⇌ 2-Hydroxybutyrate [extracellular space] + (R)-3-Hydroxybutyrate [cytosol]
   Genes: SLC16A1

773. Major Facilitator (Mfs) Tcdb:2.A.1.13.1
   (R)-3-Hydroxybutyrate [cytosol] + Pyruvate [extracellular space] ⇌ Pyruvate [cytosol] + (R)-3-Hydroxybutyrate [extracellular space]
   Genes: SLC16A1

774. Major Facilitator (Mfs) Tcdb:2.A.1.13.1
   2-Oxoglutarate [extracellular space] + (R)-3-Hydroxybutyrate [cytosol] ⇌ 2-Oxoglutarate [cytosol] + (R)-3-Hydroxybutyrate [extracellular space]
   Genes: SLC16A1

775. Major Facilitator (Mfs) Tcdb:2.A.1.13.1
   2-Oxoglutarate [cytosol] + Pyruvate [extracellular space] ⇌ Pyruvate [cytosol] + 2-Oxoglutarate [extracellular space]
   Genes: SLC16A1

776. Tcdb:2.A.29.2.4 Tcdb:2.A.29.16.1
   Sodium [extracellular space] + 2-Oxoglutarate [extracellular space] → 2-Oxoglutarate [cytosol] + Sodium [cytosol]
   Genes: SLC25A19 or SLC25A21

777. Major Facilitator (Mfs) Tcdb:2.A.1.13.1
   Acetate [cytosol] + 2-Oxoglutarate [extracellular space] ⇌ 2-Oxoglutarate [cytosol] + Acetate [extracellular space]
   Genes: SLC16A1

778. Major Facilitator (Mfs) Tcdb:2.A.1.13.1
   Acetate [cytosol] + Pyruvate [extracellular space] ⇌ Pyruvate [cytosol] + Acetate [extracellular space]
   Genes: SLC16A1

779. Major Facilitator (Mfs) Tcdb:2.A.1.13.1
   Acetate [extracellular space] + Formate [cytosol] ⇌ Acetate [cytosol] + Formate [extracellular space]
   Genes: SLC16A1

780. Major Facilitator (Mfs) Tcdb:2.A.1.13.1
   Acetate [extracellular space] + Propionate [cytosol] ⇌ Acetate [cytosol] + Propionate [extracellular space]
   Genes: SLC16A1

781. Major Facilitator (Mfs) Tcdb:2.A.1.13.1
   Acetate [extracellular space] + (S)-Lactate [cytosol] ⇌ Acetate [cytosol] + (S)-Lactate [extracellular space]
   Genes: SLC16A1

782. Major Facilitator (Mfs) Tcdb:2.A.1.13.1
   Acetate [extracellular space] + Butyrate [cytosol] ⇌ Acetate [cytosol] + Butyrate [extracellular space]
   Genes: SLC16A1

783. Major Facilitator (Mfs) Tcdb:2.A.1.13.1
   Acetate [extracellular space] + All-Trans-Retinoate [cytosol] ⇌ Acetate [cytosol] + All-Trans-Retinoate [extracellular space]
   Genes: SLC16A1

784. Major Facilitator (Mfs) Tcdb:2.A.1.13.1
   Acetate [extracellular space] + (R)-3-Hydroxybutyrate [cytosol] ⇌ Acetate [cytosol] + (R)-3-Hydroxybutyrate [extracellular space]
   Genes: SLC16A1

785. Major Facilitator (Mfs) Tcdb:2.A.1.13.1
   (R)-3-Hydroxybutyrate [cytosol] + Formate [extracellular space] ⇌ (R)-3-Hydroxybutyrate [extracellular space] + Formate [cytosol]
   Genes: SLC16A1

786. Major Facilitator (Mfs) Tcdb:2.A.1.13.1
   (R)-3-Hydroxybutyrate [cytosol] + Propionate [extracellular space] ⇌ Propionate [cytosol] + (R)-3-Hydroxybutyrate [extracellular space]
   Genes: SLC16A1

787. Major Facilitator (Mfs) Tcdb:2.A.1.13.1
   (R)-3-Hydroxybutyrate [cytosol] + Acetoacetate [extracellular space] ⇌ Acetoacetate [cytosol] + (R)-3-Hydroxybutyrate [extracellular space]
   Genes: SLC16A1

788. Major Facilitator (Mfs) Tcdb:2.A.1.13.1
   Acetoacetate [cytosol] + Propionate [extracellular space] ⇌ Propionate [cytosol] + Acetoacetate [extracellular space]
   Genes: SLC16A1

789. Major Facilitator (Mfs) Tcdb:2.A.1.13.1
   Acetoacetate [cytosol] + (S)-Lactate [extracellular space] ⇌ (S)-Lactate [cytosol] + Acetoacetate [extracellular space]
   Genes: SLC16A1

790. Major Facilitator (Mfs) Tcdb:2.A.1.13.1
   Acetoacetate [cytosol] + All-Trans-Retinoate [extracellular space] ⇌ All-Trans-Retinoate [cytosol] + Acetoacetate [extracellular space]
   Genes: SLC16A1

791. Major Facilitator (Mfs) Tcdb:2.A.1.13.1
   Acetoacetate [cytosol] + 2-Oxoglutarate [extracellular space] ⇌ 2-Oxoglutarate [cytosol] + Acetoacetate [extracellular space]
   Genes: SLC16A1

792. Major Facilitator (Mfs) Tcdb:2.A.1.13.1
   Butyrate [cytosol] + Acetoacetate [extracellular space] ⇌ Acetoacetate [cytosol] + Butyrate [extracellular space]
   Genes: SLC16A1

793. Acetoacetate Transport via Proton Symport
   H+ [extracellular space] + Acetoacetate [extracellular space] ⇌ H+ [cytosol] + Acetoacetate [cytosol]
   Genes: (SLC16A1) or (SLC16A7)

794. Major Facilitator (Mfs) Tcdb:2.A.1.13.1
   Butyrate [cytosol] + Pyruvate [extracellular space] ⇌ Pyruvate [cytosol] + Butyrate [extracellular space]
   Genes: SLC16A1

795. Major Facilitator (Mfs) Tcdb:2.A.1.13.1
   2-Oxoglutarate [extracellular space] + Butyrate [cytosol] ⇌ 2-Oxoglutarate [cytosol] + Butyrate [extracellular space]
   Genes: SLC16A1

796. Major Facilitator (Mfs) Tcdb:2.A.1.13.1
   2-Oxoglutarate [extracellular space] + Formate [cytosol] ⇌ 2-Oxoglutarate [cytosol] + Formate [extracellular space]
   Genes: SLC16A1

797. Major Facilitator (Mfs) Tcdb:2.A.1.13.1
   Propionate [cytosol] + 2-Oxoglutarate [extracellular space] ⇌ 2-Oxoglutarate [cytosol] + Propionate [extracellular space]
   Genes: SLC16A1

798. Major Facilitator (Mfs) Tcdb:2.A.1.13.1
   2-Oxoglutarate [extracellular space] + (S)-Lactate [cytosol] ⇌ 2-Oxoglutarate [cytosol] + (S)-Lactate [extracellular space]
   Genes: SLC16A1

799. Major Facilitator (Mfs) Tcdb:2.A.1.13.1
   2-Oxoglutarate [extracellular space] + All-Trans-Retinoate [cytosol] ⇌ 2-Oxoglutarate [cytosol] + All-Trans-Retinoate [extracellular space]
   Genes: SLC16A1

800. Major Facilitator (Mfs) Tcdb:2.A.1.13.1
   All-Trans-Retinoate [cytosol] + Pyruvate [extracellular space] ⇌ Pyruvate [cytosol] + All-Trans-Retinoate [extracellular space]
   Genes: SLC16A1

801. Major Facilitator (Mfs) Tcdb:2.A.1.13.1
   Formate [cytosol] + Pyruvate [extracellular space] ⇌ Pyruvate [cytosol] + Formate [extracellular space]
   Genes: SLC16A1

802. Major Facilitator (Mfs) Tcdb:2.A.1.13.1
   Propionate [cytosol] + Formate [extracellular space] ⇌ Formate [cytosol] + Propionate [extracellular space]
   Genes: SLC16A1

803. Major Facilitator (Mfs) Tcdb:2.A.1.13.1
   Formate [extracellular space] + (S)-Lactate [cytosol] ⇌ Formate [cytosol] + (S)-Lactate [extracellular space]
   Genes: SLC16A1

804. Major Facilitator (Mfs) Tcdb:2.A.1.13.1
   Butyrate [cytosol] + Formate [extracellular space] ⇌ Formate [cytosol] + Butyrate [extracellular space]
   Genes: SLC16A1

805. Major Facilitator (Mfs) Tcdb:2.A.1.13.1
   Butyrate [cytosol] + Propionate [extracellular space] ⇌ Propionate [cytosol] + Butyrate [extracellular space]
   Genes: SLC16A1

806. Major Facilitator (Mfs) Tcdb:2.A.1.13.1
   Butyrate [cytosol] + (S)-Lactate [extracellular space] ⇌ (S)-Lactate [cytosol] + Butyrate [extracellular space]
   Genes: SLC16A1

807. Major Facilitator (Mfs) Tcdb:2.A.1.13.1
   All-Trans-Retinoate [cytosol] + Butyrate [extracellular space] ⇌ Butyrate [cytosol] + All-Trans-Retinoate [extracellular space]
   Genes: SLC16A1

808. Major Facilitator (Mfs) Tcdb:2.A.1.13.1
   (R)-3-Hydroxybutyrate [cytosol] + Butyrate [extracellular space] ⇌ (R)-3-Hydroxybutyrate [extracellular space] + Butyrate [cytosol]
   Genes: SLC16A1

809. Major Facilitator (Mfs) Tcdb:2.A.1.13.1
   (R)-3-Hydroxybutyrate [cytosol] + (S)-Lactate [extracellular space] ⇌ (R)-3-Hydroxybutyrate [extracellular space] + (S)-Lactate [cytosol]
   Genes: SLC16A1

810. Major Facilitator (Mfs) Tcdb:2.A.1.13.1
   (R)-3-Hydroxybutyrate [cytosol] + All-Trans-Retinoate [extracellular space] ⇌ (R)-3-Hydroxybutyrate [extracellular space] + All-Trans-Retinoate [cytosol]
   Genes: SLC16A1

811. Major Facilitator (Mfs) Tcdb:2.A.1.13.1
   Formate [extracellular space] + All-Trans-Retinoate [cytosol] ⇌ Formate [cytosol] + All-Trans-Retinoate [extracellular space]
   Genes: SLC16A1

812. Major Facilitator (Mfs) Tcdb:2.A.1.13.1
   All-Trans-Retinoate [cytosol] + Propionate [extracellular space] ⇌ Propionate [cytosol] + All-Trans-Retinoate [extracellular space]
   Genes: SLC16A1

813. Major Facilitator (Mfs) Tcdb:2.A.1.13.1
   Propionate [cytosol] + Pyruvate [extracellular space] ⇌ Pyruvate [cytosol] + Propionate [extracellular space]
   Genes: SLC16A1

814. Major Facilitator (Mfs) Tcdb:2.A.1.13.1
   (S)-Lactate [cytosol] + Propionate [extracellular space] ⇌ Propionate [cytosol] + (S)-Lactate [extracellular space]
   Genes: SLC16A1

815. Major Facilitator (Mfs) Tcdb:2.A.1.13.1
   (S)-Lactate [cytosol] + Pyruvate [extracellular space] ⇌ Pyruvate [cytosol] + (S)-Lactate [extracellular space]
   Genes: SLC16A1

816. Major Facilitator (Mfs) Tcdb:2.A.1.13.1
   All-Trans-Retinoate [cytosol] + (S)-Lactate [extracellular space] ⇌ All-Trans-Retinoate [extracellular space] + (S)-Lactate [cytosol]
   Genes: SLC16A1

817. Transport of Prostaglandin J2, Lactate Antiport
   (S)-Lactate [extracellular space] + Prostaglandin J2 [cytosol] ⇌ (S)-Lactate [cytosol] + Prostaglandin J2 [extracellular space]

818. L-Lactate Reversible Transport via Proton Symport
   H+ [extracellular space] + (S)-Lactate [extracellular space] ⇌ H+ [cytosol] + (S)-Lactate [cytosol]
   Genes: (SLC16A7) or (SLC16A8) or (SLC16A1) or (SLC16A3) or (BSG)

819. HMR 9622
   Urate [extracellular space] + (S)-Lactate [cytosol] → Urate [cytosol] + (S)-Lactate [extracellular space]
   Genes: SLC22A12

820. ATP-Binding Cassette (ABC) Tcdb:3.A.1.208.7
   H2O [cytosol] + ATP [cytosol] + Urate [cytosol] → H+ [cytosol] + ADP [cytosol] + Orthophosphate [cytosol] + Urate [extracellular space]
   Genes: ABCC4

821. Transport of Pyruvate Reversible via Proton Symport
   H+ [extracellular space] + Pyruvate [extracellular space] ⇌ H+ [cytosol] + Pyruvate [cytosol]
   Genes: (SLC16A3) or (SLC16A7) or (SLC16A1)

822. Butyrate Transport via Proton Symport, Reversible
   H+ [extracellular space] + Butyrate [extracellular space] ⇌ H+ [cytosol] + Butyrate [cytosol]
   Genes: SLC16A1

823. HMR_0155
   Butyrate [extracellular space] ⇌ Butyrate [cytosol]
   Genes: SLC27A6 or FABP3 or SLC27A1 or CD36 or SLC27A3 or FABP2 or FABP1 or FABP7 or FABP5 or SLC27A4 or FABP6 or FABP4 or FABP12 or FABP9

824. HMR 9620
   Sodium [extracellular space] + Choline [extracellular space] + Chloride [extracellular space] → Sodium [cytosol] + Choline [cytosol] + Chloride [cytosol]
   Genes: SLC5A7

825. Taurine Transport (Sodium Symport) (2:1)
   2 Sodium [extracellular space] + Taurine [extracellular space] ⇌ 2 Sodium [cytosol] + Taurine [cytosol]
   Genes: SLC6A6

826. Y+Lat2 Utilized Transport
   Sodium [extracellular space] + L-Asparagine [extracellular space] + L-Citrulline [cytosol] → Sodium [cytosol] + L-Asparagine [cytosol] + L-Citrulline [extracellular space]
   Genes: SLC7A6

827. Y+Lat2 Utilized Transport
   Sodium [extracellular space] + L-Alanine [extracellular space] + L-Citrulline [cytosol] → Sodium [cytosol] + L-Alanine [cytosol] + L-Citrulline [extracellular space]
   Genes: SLC7A6

828. Transport of Hydroxy-Proline
   Sodium [extracellular space] + L-Alanine [extracellular space] + Trans-4-Hydroxy-L-Proline [cytosol] → Sodium [cytosol] + L-Alanine [cytosol] + Trans-4-Hydroxy-L-Proline [extracellular space]
   Genes: SLC1A4

829. Transport of Trans-4-Hydroxy-L-Proline
   Trans-4-Hydroxy-L-Proline [extracellular space] ⇌ Trans-4-Hydroxy-L-Proline [mitochondrion]

830. Deoxycytidine Transport via Diffusion
   Deoxycytidine [extracellular space] ⇌ Deoxycytidine [cytosol]
   Genes: SLC29A2

831. Debrisoquine Uniport
   Debrisoquine [extracellular space] ⇌ Debrisoquine [cytosol]
   Genes: (SLC22A2) or (SLC22A2)

832. Deoyguanosine Transport via Diffusion
   Deoxyguanosine [extracellular space] ⇌ Deoxyguanosine [cytosol]
   Genes: SLC29A2

833. Dehydroascorbate Transport (Uniport)
   Dehydroascorbide [extracellular space] ⇌ Dehydroascorbide [cytosol]
   Genes: (SLC2A3) or (SLC2A1) or (SLC2A4)

834. Deoxyinosine Transport via Diffusion
   Deoxyinosine [extracellular space] ⇌ Deoxyinosine [cytosol]
   Genes: SLC29A2

835. Transport of Dopamine 3-0-Sulfate (Diffusion)
   Dopamine 3-O-Sulfate [cytosol] → Dopamine 3-O-Sulfate [extracellular space]

836. Transport of Deoxyuridine via_Diffusion
   Deoxyuridine [extracellular space] ⇌ Deoxyuridine [cytosol]
   Genes: SLC29A2

837. Transport of Estradiol
   Estradiol [extracellular space] ⇌ Estradiol [cytosol]

838. Glucuronidated Compound Transport
   H2O [cytosol] + ATP [cytosol] + 16-Glucuronide-Estriol [cytosol] → H+ [cytosol] + ADP [cytosol] + Orthophosphate [cytosol] + 16-Glucuronide-Estriol [extracellular space]
   Genes: ABCC1

839. Fatty Acid Electroneutral Transport
   Sodium [cytosol] + Hexadecanoate (N-C16:0) [cytosol] ⇌ Sodium [extracellular space] + Hexadecanoate (N-C16:0) [extracellular space]
   Genes: (SLC27A1) or (SLC27A4) or (SLC27A1) or (SLC27A3)

840. Transport of Hexadecanoate, EC 6.2.1.3
   ATP [cytosol] + CoA [cytosol] + Hexadecanoate (N-C16:0) [extracellular space] → AMP [cytosol] + Diphosphate [cytosol] + Palmitoyl Coenzyme A (N-C16:0 Coenzyme A) [cytosol]
   Genes: SLC27A4

841. HMR 0016
   0.0008 Adrenic Acid + 0.0051 Arachidonate + 0.0009 Arachidic Acid + 0.0009 Docosapentaenoic Acid + 0.0012 Cervonic Acid, C22:6 N-3 + 0.0001 (4Z,7Z,10Z,13Z,16Z)-Docosa-4,7,10,13,16-Pentaenoic Acid + 0.0021 Dihomo-Gamma-Linolenate + 0.0004 Omega-3-Arachidonic Acid + 0.0001 (9E)-Octadecenoic Acid + 0.2478 Hexadecanoate (N-C16:0) + 0.0395 Hexadecenoate (N-C16:1) + 0.0001 Cerotic Acid + 0.0001 Margaric Acid + 0.0001 Lignocerate + 0.0001 Linoelaidic Acid (All Trans C18:2) + 0.1573 Linoleate + 0.0073 Alpha-Linolenate + 0.0005 Gamma-Linolenate + 0.0001 Nervonic Acid + 0.0613 Octadecanoate (N-C18:0) + 0.383 Octadecenoate (N-C18:1) + 0.0039 Pentadecanoic Acid + 0.0001 Stearidonic Acid C18:4, N-3 + 0.0001 6Z,9Z,12Z,15Z,18Z,21Z-Tetracosahexaenoic Acid + 0.0001 9Z,12Z,15Z,18Z,21Z-Tetracosapentaenoic Acid + 0.0001 6Z,9Z,12Z,15Z,18Z-Tetracosapentaenoic Acid + 0.0001 9Z,12Z,15Z,18Z-Tetracosatetraenoic Acid + 0.0009 Timnodonic Acid C20:5, N-3 + 0.035 Tetradecanoic Acid + 0.0204 Vaccenic Acid + 0.0002 13-Docosenoate + 0.0002 Docosanoic Acid + 0.0046 11-Cis-Eicosenoate + 0.0023 9E-Tetradecenoic Acid (N-C14:1) + 0.0061 Dodecanoic Acid + 0.0001 10Z-Heptadecenoic Acid + 0.0023 11Z,14Z-Eicosadienoic Acid + 0.0003 11Z,14Z,17Z-Eicosatrienoic Acid + 0.0002 13Z-Eicosenoic Acid + 0.003 13Z-Octadecenoic Acid + 0.0001 13Z,16Z-Docosadienoic Acid + 0.0001 7Z-Octadecenoic Acid + 0.0004 7Z-Tetradecenoic Acid + 0.0001 10Z,13Z,16Z,19Z-Docosatetraenoic Acid + 0.0001 10Z,13Z,16Z-Docosatriynoic Acid + 0.0001 12Z,15Z,18Z,21Z-Tetracosatetraenoic Acid + 0.0001 13Z,16Z,19Z-Docosatrienoic Acid + 0.0045 7Z-Hexadecenoic Acid + 0.0002 8Z,11Z-Eicosadienoic Acid + 0.001 9Z-Eicosenoic Acid + 0.0037 9Z-Heptadecenoic Acid + 0.0001 11Z-Docosenoic Acid + 0.0001 Heneicosanoic Acid + 0.0001 5Z,8Z,11Z-Eicosatrienoic Acid + 0.0001 Nonadecanoic Acid + 0.0001 5Z-Tetradecenoic Acid + 0.0001 Tricosanoic Acid + 0.0001 Tridecanoic Acid + 0.0001 17Z-Hexacosenoic Acid → Nefa-Blood-Pool-Out  (extracellular space)

Subsystem: Transport, extracellular